Nucleotide sugar metabolism in Clostridioides difficile CD196
Subsystem of CD196 (qBioTurin/EpiCell_CDifficile), a genome-scale metabolic model of Clostridioides difficile CD196. It holds 3 reactions and 3 genes.

- proton + dTTP + D-Glucose 1-phosphate -> Diphosphate + dTDP-glucose(2-) in the cytosol. glucose-1-phosphate thymidylyltransferase (EC 2.7.7.24), encoded by 645462.11.peg.242.
- dTDP-glucose(2-) -> Water + dTDP-4-dehydro-6-deoxy-alpha-D-glucose(2-) in the cytosol. dTDPglucose 4,6-dehydratase (EC 4.2.1.46), encoded by 645462.11.peg.244.
- dTDP-4-dehydro-6-deoxy-alpha-D-glucose(2-) -> dTDP-4-dehydro-6-deoxy-L-mannose(2-) in the cytosol. dTDP-4-dehydrorhamnose 3,5-epimerase (EC 5.1.3.13), encoded by 645462.11.peg.243.

Genes: 645462.11.peg.242, 645462.11.peg.243, 645462.11.peg.244